glycerophospholipid metabolism in an organism or community that the file does not name
Subsystem of Model Exported from COBRA Toolbox (emilpaulitz/PCM), a genome-scale metabolic model of an organism or community that the file does not name. It holds 5 reactions and 9 genes.

- H2O, water [cytosol] + [GP0101] PC(18:2(9Z,12Z)/18:2(9Z,12Z)) [outerChloroplastEnvelopeMembrane] => Choline [cytosol] + H+, proton [cytosol] + [GP1001] PA(18:2(9Z,12Z)/18:2(9Z,12Z)) [outerChloroplastEnvelopeMembrane]. phospholipase D (EC 3.1.4.4), no gene assigned.
- CoA + Phosphatidate => 1-Acyl-sn-glycerol 3-phosphate + Acyl-CoA in the chloroplast. acyl-CoA:1-acyl-sn-glycerol-3-phosphate 2-O-acyltransferase (EC 2.3.1.51), encoded by IHE45_14G123200. Imported from aragem model, gpr from Uniprot
- NADH + H+, proton + Dihydroxyacetone phosphate => NAD+ + sn-Glycerol 3-phosphate in the chloroplast. sn-Glycerol-3-phosphate:NAD+ 2-oxidoreductase (EC 1.1.1.8), encoded by IHE45_09G057800.
- NADP+ + sn-Glycerol 3-phosphate => NADPH + H+, proton + Dihydroxyacetone phosphate in the chloroplast. sn-glycerol-3-phosphate:NADP+ 2-oxidoreductase (EC 1.1.1.94), encoded by lcl_JAFBII010000009.1_prot_KAH7672482.1_848 or lcl_JAFBII010000009.1_prot_KAH7672483.1_849. Evidence and GPR from Uniprot or BRENDA
- Adenosine 5-triphosphate + H+, proton + Ethanolamine => Adenosine 5-diphosphate + Ethanolamine phosphate in the chloroplast. ATP:ethanolamine O-phosphotransferase (EC 2.7.1.82), encoded by Potri.002G063700 or Potri.005G197500 or Potri.003G193000 or Potri.001G032000 or Potri.006G120700. Evidence and GPR from Uniprot or BRENDA